Pathway: Biosynthesis of cofactors - Rhodococcus sp. SGAir0479
KEGG pathway rhsq01240
Organism: Rhodococcus sp. SGAir0479 (Prokaryotes > Bacteria > Actinomycetota > Rhodococcus)
Derived from the reference map by orthology, which does not show that the pathway is active here.
Only part of this genome's gene assignments is listed here.
Class: Pathway map

Lipoic acid biosynthesis, plants and bacteria, octanoyl-ACP => dihydrolipoyl-E2/H (module M00881, complete in this genome)
1) Octanoyl-[acp] => [Lipoyl-carrier protein E2]-N6-octanoyl-L-lysine. Octanoyl-[acp] + Lipoyl-carrier protein E2 <=> [Lipoyl-carrier protein E2]-N6-octanoyl-L-lysine + Acyl-carrier protein (R12427, EC 2.3.1.181). Catalysed by lipoyl(octanoyl) transferase: lipB (E7742_10110).
2) [Lipoyl-carrier protein E2]-N6-octanoyl-L-lysine => Enzyme N6-(dihydrolipoyl)lysine. [Lipoyl-carrier protein E2]-N6-octanoyl-L-lysine + [Fe-S] cluster scaffold protein carrying a [4Fe-4S]2+ cluster + 2 S-Adenosyl-L-methionine + 2 Reduced [2Fe-2S] ferredoxin + 8 H+ <=> Enzyme N6-(dihydrolipoyl)lysine + [Fe-S] cluster scaffold protein + 2 Hydrogen sulfide + 4 Fe2+ + 2 L-Methionine + 2 5'-Deoxyadenosine + 2 Oxidized [2Fe-2S] ferredoxin (R12423, EC 2.8.1.8). Catalysed by lipoyl synthase: lipA (E7742_10115).
3) From the substrate of step 1: Octanoyl-[acp] => [Glycine cleavage system H]-N6-octanoyl-L-lysine. Octanoyl-[acp] + Glycine cleavage system H <=> [Glycine cleavage system H]-N6-octanoyl-L-lysine + Acyl-carrier protein (R12428, EC 2.3.1.181). Catalysed by lipoyl(octanoyl) transferase: lipB.
4) [Glycine cleavage system H]-N6-octanoyl-L-lysine => Dihydrolipoylprotein. [Glycine cleavage system H]-N6-octanoyl-L-lysine + [Fe-S] cluster scaffold protein carrying a [4Fe-4S]2+ cluster + 2 S-Adenosyl-L-methionine + 2 Reduced [2Fe-2S] ferredoxin + 8 H+ <=> Dihydrolipoylprotein + [Fe-S] cluster scaffold protein + 2 Hydrogen sulfide + 4 Fe2+ + 2 L-Methionine + 2 5'-Deoxyadenosine + 2 Oxidized [2Fe-2S] ferredoxin (R12424, EC 2.8.1.8). Catalysed by lipoyl synthase: lipA.

Cobalamin biosynthesis, aerobic, uroporphyrinogen III => precorrin 2 => cobyrinate a,c-diamide (module M00925, partly present)
1) Uroporphyrinogen III => Precorrin 2. 2 S-Adenosyl-L-methionine + Uroporphyrinogen III <=> 2 S-Adenosyl-L-homocysteine + Precorrin 2 (R03194, EC 2.1.1.107). Catalysed by uroporphyrin-III C-methyltransferase / precorrin-2 dehydrogenase / sirohydrochlorin ferrochelatase: cobA (E7742_05220).
2) Precorrin 2 => Precorrin 3A. S-Adenosyl-L-methionine + Precorrin 2 <=> S-Adenosyl-L-homocysteine + Precorrin 3A + H+ (R03948, EC 2.1.1.130). Catalysed by precorrin-2 C20-methyltransferase / precorrin-3B C17-methyltransferase: cobJ (E7742_07500).
3) Precorrin 3A => Precorrin 3B. Precorrin 3A + Oxygen + NADH + H+ <=> Precorrin 3B + NAD+ + H2O (R05217, EC 1.14.13.83). Catalysed by precorrin-3B synthase: cobG (E7742_07510).
4) Precorrin 3B => Precorrin 4. S-Adenosyl-L-methionine + Precorrin 3B <=> S-Adenosyl-L-homocysteine + Precorrin 4 (R05180, EC 2.1.1.131). Catalysed by precorrin-2 C20-methyltransferase / precorrin-3B C17-methyltransferase: cobJ.
5) Precorrin 4 => Precorrin 5. S-Adenosyl-L-methionine + Precorrin 4 <=> S-Adenosyl-L-homocysteine + Precorrin 5 (R05181, EC 2.1.1.133). Catalysed by precorrin-4/cobalt-precorrin-4 C11-methyltransferase: cobM (E7742_07460).
6) Precorrin 5 => Precorrin 6X. Precorrin 6X + Acetate + S-Adenosyl-L-homocysteine <=> Precorrin 5 + S-Adenosyl-L-methionine + H2O (R05219, EC 2.1.1.152). Catalysed by precorrin-6A synthase: E7742_01590.
7) Precorrin 6X => Precorrin 6Y. Reaction R05150.
8) Precorrin 6Y => Precorrin 8X. 2 S-Adenosyl-L-methionine + Precorrin 6Y <=> 2 S-Adenosyl-L-homocysteine + Precorrin 8X + CO2 (R05149, EC 2.1.1.132). Catalysed by precorrin-6B C5,15-methyltransferase / cobalt-precorrin-6B C5,C15-methyltransferase: cbiE (E7742_07455).
9) Precorrin 8X => Hydrogenobyrinate. Reaction R05177.
10) Hydrogenobyrinate => Hydrogenobyrinate a,c diamide. Reaction R05224.
11) Hydrogenobyrinate a,c diamide => Cob(II)yrinate a,c diamide. Reaction R05227.

Siroheme biosynthesis, glutamyl-tRNA => siroheme (module M00846, partly present)
1) L-Glutamyl-tRNA(Glu) => (S)-4-Amino-5-oxopentanoate. Reaction R04109.
2) (S)-4-Amino-5-oxopentanoate => 5-Aminolevulinate. Reaction R02272.
3) 5-Aminolevulinate => Porphobilinogen. 2 5-Aminolevulinate <=> Porphobilinogen + 2 H2O (R00036, EC 4.2.1.24). Catalysed by porphobilinogen synthase: hemB (E7742_14620).
4) Porphobilinogen => Hydroxymethylbilane. 4 Porphobilinogen + H2O <=> Hydroxymethylbilane + 4 Ammonia (R00084, EC 2.5.1.61). Catalysed by hydroxymethylbilane synthase: hemC (E7742_14630).
5) Hydroxymethylbilane => Uroporphyrinogen III. Reaction R03165.
6) Uroporphyrinogen III => Precorrin 2. Reaction R03194 (cobA), as in step 1 of module M00925.
7) Precorrin 2 => Sirohydrochlorin. Precorrin 2 + NAD+ <=> Sirohydrochlorin + NADH + H+ (R03947, EC 1.3.1.76). Catalysed by uroporphyrin-III C-methyltransferase / precorrin-2 dehydrogenase / sirohydrochlorin ferrochelatase: cobA.
8) Sirohydrochlorin => Siroheme. Siroheme + 2 H+ <=> Fe2+ + Sirohydrochlorin (R02864, EC 4.99.1.4). Catalysed by uroporphyrin-III C-methyltransferase / precorrin-2 dehydrogenase / sirohydrochlorin ferrochelatase: cobA.

Further reactions
- Cobalt-sirohydrochlorin => Cobalt-factor III. Cobalt-sirohydrochlorin + S-Adenosyl-L-methionine <=> Cobalt-factor III + S-Adenosyl-L-homocysteine (R05808, EC 2.1.1.151). Catalysed by precorrin-2 C20-methyltransferase / precorrin-3B C17-methyltransferase: cobJ.
- Cobalt-precorrin 4 => Cobalt-precorrin 5A. Cobalt-precorrin 4 + S-Adenosyl-L-methionine <=> Cobalt-precorrin 5A + S-Adenosyl-L-homocysteine (R05810, EC 2.1.1.271). Catalysed by precorrin-4/cobalt-precorrin-4 C11-methyltransferase: cobM.
- Cobalt-dihydro-precorrin 6 => Cobalt-precorrin 7. Cobalt-dihydro-precorrin 6 + S-Adenosyl-L-methionine <=> Cobalt-precorrin 7 + S-Adenosyl-L-homocysteine + CO2 (R07774, EC 2.1.1.196). Catalysed by precorrin-6B C5,15-methyltransferase / cobalt-precorrin-6B C5,C15-methyltransferase: cbiE.
- Cobalt-precorrin 7 => Cobalt-precorrin 8. Cobalt-precorrin 7 + S-Adenosyl-L-methionine <=> Cobalt-precorrin 8 + S-Adenosyl-L-homocysteine (R07775, EC 2.1.1.289). Catalysed by precorrin-6B C5,15-methyltransferase / cobalt-precorrin-6B C5,C15-methyltransferase: cbiE.
- Uroporphyrinogen III => Coproporphyrinogen III. Uroporphyrinogen III <=> Coproporphyrinogen III + 4 CO2 (R03197, EC 4.1.1.37). Catalysed by uroporphyrinogen decarboxylase: hemE (E7742_06090).
- 3-Ketoglutaryl-[acp] methyl ester => 3-Hydroxyglutaryl-[acp] methyl ester. 3-Ketoglutaryl-[acp] methyl ester + NADPH + H+ <=> 3-Hydroxyglutaryl-[acp] methyl ester + NADP+ (R10116, EC 1.1.1.100). Catalysed by 3-oxoacyl-[acyl-carrier protein] reductase: E7742_16070, E7742_17210.
- 3-Ketopimeloyl-[acp] methyl ester => 3-Hydroxypimeloyl-[acp] methyl ester. 3-Ketopimeloyl-[acp] methyl ester + NADPH + H+ <=> 3-Hydroxypimeloyl-[acp] methyl ester + NADP+ (R10120, EC 1.1.1.100). Catalysed by 3-oxoacyl-[acyl-carrier protein] reductase: E7742_16070, E7742_17210.
- 2,5-Diamino-6-(5-phospho-D-ribosylamino)pyrimidin-4(3H)-one => 5-Amino-6-(5'-phosphoribosylamino)uracil. 2,5-Diamino-6-(5-phospho-D-ribosylamino)pyrimidin-4(3H)-one + H2O <=> 5-Amino-6-(5'-phosphoribosylamino)uracil + Ammonia (R03459, EC 3.5.4.26). Catalysed by diaminohydroxyphosphoribosylaminopyrimidine deaminase / 5-amino-6-(5-phosphoribosylamino)uracil reductase: ribD (E7742_06715).
- 5-Amino-6-(5'-phosphoribosylamino)uracil => 5-Amino-6-(5'-phospho-D-ribitylamino)uracil. 5-Amino-6-(5'-phospho-D-ribitylamino)uracil + NADP+ <=> 5-Amino-6-(5'-phosphoribosylamino)uracil + NADPH + H+ (R03458, EC 1.1.1.193). Catalysed by diaminohydroxyphosphoribosylaminopyrimidine deaminase / 5-amino-6-(5-phosphoribosylamino)uracil reductase: ribD.
- Thiamin monophosphate => Thiamin diphosphate. ATP + Thiamin monophosphate <=> ADP + Thiamin diphosphate (R00617, EC 2.7.4.16). Catalysed by thiamine-monophosphate kinase: E7742_11720.
- Cob(II)yrinate a,c diamide => Adenosyl cobyrinate a,c diamide. 2 ATP + 2 Cob(II)yrinate a,c diamide + [Reduced NADPH---hemoprotein reductase] <=> 2 Triphosphate + 2 Adenosyl cobyrinate a,c diamide + [Oxidized NADPH---hemoprotein reductase] (R12184, EC 2.5.1.17). Catalysed by cob(I)alamin adenosyltransferase: cobO (E7742_05210).
- Dimethylbenzimidazole => N1-(5-Phospho-alpha-D-ribosyl)-5,6-dimethylbenzimidazole. Nicotinate D-ribonucleotide + Dimethylbenzimidazole <=> Nicotinate + N1-(5-Phospho-alpha-D-ribosyl)-5,6-dimethylbenzimidazole + H+ (R04148, EC 2.4.2.21). Catalysed by nicotinate-nucleotide--dimethylbenzimidazole phosphoribosyltransferase: cobT (E7742_10070).
- Deamino-NAD+ => NAD+. ATP + Deamino-NAD+ + Ammonia <=> AMP + Diphosphate + NAD+ (R00189, EC 6.3.1.5). Catalysed by NAD+ synthase: nadE (E7742_12165).
- Glycine => Iminoglycine. Glycine + Oxygen <=> Iminoglycine + Hydrogen peroxide (R07463, EC 1.4.3.19). Catalysed by glycine oxidase: thiO (E7742_15250).
- 7,8-Dihydroneopterin => 6-(Hydroxymethyl)-7,8-dihydropterin. 7,8-Dihydroneopterin <=> Glycolaldehyde + 6-(Hydroxymethyl)-7,8-dihydropterin (R03504, EC 4.1.2.25). Catalysed by 7,8-dihydroneopterin aldolase/epimerase/oxygenase: folB (E7742_21530).
- 6-(Hydroxymethyl)-7,8-dihydropterin => Dihydropteroate. 6-(Hydroxymethyl)-7,8-dihydropterin + 4-Aminobenzoate <=> Dihydropteroate + H2O (R03066, EC 2.5.1.15). Catalysed by dihydropteroate synthase: folP (E7742_21525).
- 6-Hydroxymethyl-7,8-dihydropterin diphosphate => Dihydropteroate. 6-Hydroxymethyl-7,8-dihydropterin diphosphate + 4-Aminobenzoate <=> Diphosphate + Dihydropteroate (R03067, EC 2.5.1.15). Catalysed by dihydropteroate synthase: folP.
- 3-Methyl-2-oxobutanoic acid => 2-Dehydropantoate. 5,10-Methylenetetrahydrofolate + 3-Methyl-2-oxobutanoic acid + H2O <=> Tetrahydrofolate + 2-Dehydropantoate (R01226, EC 2.1.2.11). Catalysed by 3-methyl-2-oxobutanoate hydroxymethyltransferase: panB (E7742_10180).
- Pantetheine 4'-phosphate => Dephospho-CoA. ATP + Pantetheine 4'-phosphate <=> Diphosphate + Dephospho-CoA (R03035, EC 2.7.7.3). Catalysed by pantetheine-phosphate adenylyltransferase: coaD (E7742_11675).
- L-Glutamine => Carbamoyl phosphate. 2 ATP + L-Glutamine + HCO3- + H2O <=> 2 ADP + Orthophosphate + L-Glutamate + Carbamoyl phosphate (R00575, EC 6.3.5.5). Catalysed by carbamoyl-phosphate synthase large subunit: carB (E7742_06545); carbamoyl-phosphate synthase small subunit: carA (E7742_06540).
- Carbamoyl phosphate => N-Carbamoyl-L-aspartate. Carbamoyl phosphate + L-Aspartate <=> Orthophosphate + N-Carbamoyl-L-aspartate (R01397, EC 2.1.3.2). Catalysed by aspartate carbamoyltransferase catalytic subunit: E7742_06525.
- Orotidine 5'-phosphate => UMP. Orotidine 5'-phosphate <=> UMP + CO2 (R00965, EC 4.1.1.23). Catalysed by orotidine-5'-phosphate decarboxylase: pyrF (E7742_06550).
- 7,8-Diaminononanoate => Dethiobiotin. ATP + 7,8-Diaminononanoate + CO2 <=> ADP + Orthophosphate + Dethiobiotin (R03182, EC 6.3.3.3). Catalysed by dethiobiotin synthetase: bioD (E7742_09495).
- Dethiobiotin => Biotin. Dethiobiotin + Sulfur donor + 2 S-Adenosyl-L-methionine + 2 e- + 2 H+ <=> Biotin + 2 L-Methionine + 2 5'-Deoxyadenosine (R01078, EC 2.8.1.6). Catalysed by biotin synthase: bioB (E7742_09410).
- Iminoaspartate => Quinolinate. Quinolinate + 2 H2O + Orthophosphate <=> Iminoaspartate + Glycerone phosphate (R04292, EC 2.5.1.72). Catalysed by quinolinate synthase: nadA (E7742_09380).
- GTP => (8S)-3',8-Cyclo-7,8-dihydroguanosine 5'-triphosphate. GTP + S-Adenosyl-L-methionine + Reduced acceptor <=> (8S)-3',8-Cyclo-7,8-dihydroguanosine 5'-triphosphate + 5'-Deoxyadenosine + L-Methionine + Acceptor (R09394, EC 4.1.99.22). Catalysed by GTP 3',8-cyclase: moaA (E7742_12180).
- 8-Amino-7-(carboxyamino)nonanoate => Dethiobiotin. 8-Amino-7-(carboxyamino)nonanoate + ATP <=> Dethiobiotin + ADP + Orthophosphate (R12934, EC 6.3.3.3). Catalysed by dethiobiotin synthetase: bioD.
- L-Glutamate => gamma-L-Glutamyl-L-cysteine. ATP + L-Glutamate + L-Cysteine <=> ADP + Orthophosphate + gamma-L-Glutamyl-L-cysteine (R00894, EC 6.3.2.2). Catalysed by glutamate---cysteine ligase: egtA (E7742_02170).
- D-Ribose 5-phosphate + D-Glyceraldehyde 3-phosphate + L-Glutamine => Pyridoxal phosphate. D-Ribose 5-phosphate + D-Glyceraldehyde 3-phosphate + L-Glutamine <=> Pyridoxal phosphate + L-Glutamate + 3 H2O + Orthophosphate (R10089, EC 4.3.3.6). Catalysed by pyridoxal 5'-phosphate synthase pdxS subunit: pdxS (E7742_03880), pdxS (E7742_06235); pyridoxal 5'-phosphate synthase pdxT subunit: pdxT (E7742_06245).
- 7,8-Dihydroneopterin 3'-triphosphate => 7,8-Dihydroneopterin. 7,8-Dihydroneopterin 3'-triphosphate + 3 H2O <=> 7,8-Dihydroneopterin + 3 Orthophosphate (R04620, EC 3.1.3.1). Catalysed by alkaline phosphatase D: E7742_18130.
- Chorismate => 4-Amino-4-deoxychorismate. Chorismate + L-Glutamine <=> 4-Amino-4-deoxychorismate + L-Glutamate (R01716, EC 2.6.1.85). Catalysed by para-aminobenzoate synthetase: pabB (E7742_07645).
- GTP => 7,8-Dihydroneopterin 3'-triphosphate. GTP + H2O <=> 7,8-Dihydroneopterin 3'-triphosphate + Formate (R00424, EC 3.5.4.16). Catalysed by GTP cyclohydrolase IA: folE (E7742_21520).
- 5-(2-Hydroxyethyl)-4-methylthiazole => 4-Methyl-5-(2-phosphooxyethyl)thiazole. ATP + 5-(2-Hydroxyethyl)-4-methylthiazole <=> ADP + 4-Methyl-5-(2-phosphooxyethyl)thiazole (R04448, EC 2.7.1.50). Catalysed by hydroxyethylthiazole kinase: thiM (E7742_10150).
- Enzyme N6-(dihydrolipoyl)lysine <=> Enzyme N6-(lipoyl)lysine. Enzyme N6-(dihydrolipoyl)lysine + NAD+ <=> Enzyme N6-(lipoyl)lysine + NADH + H+ (R07618, EC 1.8.1.4). Catalysed by dihydrolipoyl dehydrogenase: lpdA (E7742_15030).
- Cob(I)alamin => Cobamide coenzyme. ATP + Cob(I)alamin <=> Triphosphate + Cobamide coenzyme (R01492, EC 2.5.1.17). Catalysed by cob(I)alamin adenosyltransferase: cobO.
- Reduced FMN => Dimethylbenzimidazole. Reduced FMN + Oxygen <=> Dimethylbenzimidazole + D-Erythrose 4-phosphate + H2O (R09083, EC 1.13.11.79). Catalysed by 5,6-dimethylbenzimidazole synthase: bluB (E7742_12205).

Other genes on the map
- folK (E7742_21535): 2-amino-4-hydroxy-6-hydroxymethyldihydropteridine diphosphokinase [K00950; EC 2.7.6.3]

Modules complete in this genome
- Coenzyme A biosynthesis, pantothenate => CoA (M00120)
- Cobalamin biosynthesis, cobyrinate a,c-diamide => cobalamin (M00122)
- Biotin biosynthesis, pimeloyl-ACP/CoA => biotin (M00123)
- Lipoic acid biosynthesis, plants and bacteria, octanoyl-ACP => dihydrolipoyl-E2/H (M00881)
- Pyridoxal phosphate biosynthesis, R5P + glyceraldehyde-3P + glutamine => pyridoxal-P (M00916)
